Pathway: Microbial metabolism in diverse environments - Sinorhizobium numidicum (part 2 of 2)
KEGG pathway enu01120
Organism: Sinorhizobium numidicum (Prokaryotes > Bacteria > Alphaproteobacteria > Sinorhizobium)
Genes are placed on KEGG's reference pathway by orthology. The organism may not use every step.

Further reactions
L-Glutamate <=> L-Glutamyl-tRNA(Glu). tRNA(Glu) + L-Glutamate + ATP <=> L-Glutamyl-tRNA(Glu) + Diphosphate + AMP (R05578, EC 6.1.1.17). Catalysed by glutamyl-tRNA synthetase: gltX (PYH37_005458).
5-Aminolevulinate <=> Porphobilinogen. 2 5-Aminolevulinate <=> Porphobilinogen + 2 H2O (R00036, EC 4.2.1.24). Catalysed by porphobilinogen synthase: hemB (PYH37_003441).
Porphobilinogen <=> Hydroxymethylbilane. 4 Porphobilinogen + H2O <=> Hydroxymethylbilane + 4 Ammonia (R00084, EC 2.5.1.61). Catalysed by hydroxymethylbilane synthase: hemC (PYH37_005617).
Hydroxymethylbilane <=> Uroporphyrinogen III. Hydroxymethylbilane <=> Uroporphyrinogen III + H2O (R03165, EC 4.2.1.75). Catalysed by uroporphyrinogen-III synthase: PYH37_005618.
Uroporphyrinogen III <=> Precorrin 2. 2 S-Adenosyl-L-methionine + Uroporphyrinogen III <=> 2 S-Adenosyl-L-homocysteine + Precorrin 2 (R03194, EC 2.1.1.107). Catalysed by uroporphyrin-III C-methyltransferase / precorrin-2 dehydrogenase / sirohydrochlorin ferrochelatase: PYH37_001121, cysG (PYH37_003717); uroporphyrin-III C-methyltransferase: cobA (PYH37_004339).
Precorrin 2 <=> Sirohydrochlorin. Precorrin 2 + NAD+ <=> Sirohydrochlorin + NADH + H+ (R03947, EC 1.3.1.76). Catalysed by uroporphyrin-III C-methyltransferase / precorrin-2 dehydrogenase / sirohydrochlorin ferrochelatase: PYH37_001121, cysG.
Isocitrate <=> Glyoxylate. Isocitrate <=> Succinate + Glyoxylate (R00479, EC 4.1.3.1). Catalysed by isocitrate/methylisocitrate lyase: aceA (PYH37_002927).
3-Phospho-D-glycerate <=> 3-Phosphonooxypyruvate. 3-Phospho-D-glycerate + NAD+ <=> 3-Phosphonooxypyruvate + NADH + H+ (R01513, EC 1.1.1.95). Catalysed by D-3-phosphoglycerate dehydrogenase / 2-oxoglutarate reductase: PYH37_001367, PYH37_002167, PYH37_004705, serA (PYH37_005282).
Glycerone phosphate <=> Methylglyoxal. Glycerone phosphate <=> Methylglyoxal + Orthophosphate (R01016, EC 4.2.3.3). Catalysed by methylglyoxal synthase: PYH37_002350.
D-Fructose 6-phosphate <=> D-Erythrose 4-phosphate. D-Fructose 6-phosphate + Orthophosphate <=> Acetyl phosphate + D-Erythrose 4-phosphate + H2O (R00761, EC 4.1.2.22). Catalysed by xylulose-5-phosphate/fructose-6-phosphate phosphoketolase: PYH37_001174.
D-Fructose 6-phosphate <=> D-Fructose 1,6-bisphosphate. Diphosphate + D-Fructose 6-phosphate <=> Orthophosphate + D-Fructose 1,6-bisphosphate (R00764, EC 2.7.1.90). Catalysed by diphosphate-dependent phosphofructokinase: PYH37_004660.
D-Ribose 5-phosphate <=> 5-Phospho-alpha-D-ribose 1-diphosphate. ATP + D-Ribose 5-phosphate <=> AMP + 5-Phospho-alpha-D-ribose 1-diphosphate (R01049, EC 2.7.6.1). Catalysed by ribose-phosphate pyrophosphokinase: PYH37_004821.
N6-Hydroxy-L-lysine <=> N6-Acetyl-N6-hydroxy-L-lysine. Acetyl-CoA + N6-Hydroxy-L-lysine <=> CoA + N6-Acetyl-N6-hydroxy-L-lysine (R03168, EC 2.3.1.102). Catalysed by acetyl CoA:N6-hydroxylysine acetyl transferase: PYH37_000773.
D-Lysine <=> 6-Amino-2-oxohexanoate. D-Lysine + 2-Oxo acid <=> 6-Amino-2-oxohexanoate + D-Amino acid (R02851, EC 2.6.1.21). Catalysed by D-alanine transaminase: PYH37_003712.
L-Serine <=> O-Acetyl-L-serine. L-Serine + Acetyl-CoA <=> O-Acetyl-L-serine + CoA (R00586, EC 2.3.1.30). Catalysed by serine O-acetyltransferase: cysE (PYH37_003732).
Hydrogen sulfide + O-Acetyl-L-serine <=> Acetate + L-Cysteine. O-Acetyl-L-serine + Hydrogen sulfide <=> L-Cysteine + Acetate (R00897, EC 2.5.1.47). Catalysed by cysteine synthase: cysK (PYH37_002539), PYH37_004036.
L-Serine <=> 5,10-Methylenetetrahydromethanopterin. L-Serine + 5,6,7,8-Tetrahydromethanopterin <=> 5,10-Methylenetetrahydromethanopterin + Glycine + H2O (R09099, EC 2.1.2.1). Catalysed by glycine hydroxymethyltransferase: PYH37_003445.
2-Phospho-D-glycerate <=> 3-Phospho-D-glycerate (R01518, EC 5.4.2.11). Catalysed by 2,3-bisphosphoglycerate-dependent phosphoglycerate mutase: PYH37_002354.
alpha-D-Glucose 6-phosphate <=> beta-D-Fructose 6-phosphate (R02740, EC 5.3.1.9). Catalysed by glucose-6-phosphate isomerase: pgi.
Homogentisate <=> 4-Maleylacetoacetate. Homogentisate + Oxygen <=> 4-Maleylacetoacetate (R02519, EC 1.13.11.5). Catalysed by homogentisate 1,2-dioxygenase: hmgA (PYH37_005495).
4-Maleylacetoacetate <=> 4-Fumarylacetoacetate (R03181, EC 5.2.1.2). Catalysed by maleylacetoacetate isomerase: maiA (PYH37_005493).
3-Fumarylpyruvate <=> Fumarate + Pyruvate. 3-Fumarylpyruvate + H2O <=> Fumarate + Pyruvate (R01085, EC 3.7.1.20). Catalysed by fumarylpyruvate hydrolase: PYH37_004300.
3,4-Dihydroxybenzoate <=> 3-Carboxy-cis,cis-muconate. 3,4-Dihydroxybenzoate + Oxygen <=> 3-Carboxy-cis,cis-muconate (R01631, EC 1.13.11.3). Catalysed by protocatechuate 3,4-dioxygenase, alpha subunit: pcaG (PYH37_001871); protocatechuate 3,4-dioxygenase, beta subunit: pcaH (PYH37_001870).
Formate <=> CO2. Formate + NAD+ <=> H+ + CO2 + NADH (R00519, EC 1.17.1.9). Catalysed by formate dehydrogenase: PYH37_003702; formate dehydrogenase major subunit: fdnG (PYH37_001796), fdhF (PYH37_005556); formate dehydrogenase iron-sulfur subunit: fdxH (PYH37_001795), PYH37_005557; formate dehydrogenase subunit delta: PYH37_005554; formate dehydrogenase subunit gamma: PYH37_001794, PYH37_005558.
2,3-Dihydroxytoluene <=> 2-Hydroxy-6-keto-2,4-heptadienoate. 2,3-Dihydroxytoluene + Oxygen <=> 2-Hydroxy-6-keto-2,4-heptadienoate (R04089, EC 1.13.11.2). Catalysed by catechol 2,3-dioxygenase: PYH37_003221.
Formaldehyde <=> S-(Hydroxymethyl)glutathione. Glutathione + Formaldehyde <=> S-(Hydroxymethyl)glutathione (R06982, EC 4.4.1.22). Catalysed by S-(hydroxymethyl)glutathione synthase: gfa (PYH37_001431), gfa (PYH37_001994), gfa (PYH37_003878).
S-(Hydroxymethyl)glutathione <=> S-Formylglutathione. S-(Hydroxymethyl)glutathione + NAD+ <=> S-Formylglutathione + NADH + H+ (R06983, EC 1.1.1.284). Catalysed by S-(hydroxymethyl)glutathione dehydrogenase / alcohol dehydrogenase: PYH37_001450, PYH37_003639, PYH37_003877.
S-Formylglutathione <=> Formate. S-Formylglutathione + H2O <=> Formate + Glutathione (R00527, EC 3.1.2.12). Catalysed by S-formylglutathione hydrolase: fghA (PYH37_001449), fghA (PYH37_003636).
Methylamine <=> N-Methyl-L-glutamate. Methylamine + L-Glutamate <=> Ammonia + N-Methyl-L-glutamate (R01586, EC 2.1.1.21). Catalysed by methylamine---glutamate N-methyltransferase subunit A: PYH37_001918; methylamine---glutamate N-methyltransferase subunit B: PYH37_001919; methylamine---glutamate N-methyltransferase subunit C: PYH37_001920.
N-Methyl-L-glutamate <=> Formaldehyde. N-Methyl-L-glutamate + Acceptor + H2O <=> L-Glutamate + Formaldehyde + Reduced acceptor (R00609, EC 1.5.99.5). Catalysed by methylglutamate dehydrogenase subunit A: PYH37_001915; methylglutamate dehydrogenase subunit B: PYH37_001914; methylglutamate dehydrogenase subunit C: PYH37_001913; methylglutamate dehydrogenase subunit D: PYH37_001912.
D-Gluconic acid <=> 6-Phospho-D-gluconate. ATP + D-Gluconic acid <=> ADP + 6-Phospho-D-gluconate (R01737, EC 2.7.1.12). Catalysed by gluconokinase: PYH37_000295, PYH37_001093, PYH37_006280.
2-Dehydro-3-deoxy-D-gluconate <=> (4S)-4,6-Dihydroxy-2,5-dioxohexanoate. 2-Dehydro-3-deoxy-D-gluconate + NAD+ <=> (4S)-4,6-Dihydroxy-2,5-dioxohexanoate + NADH + H+ (R01542, EC 1.1.1.127). Catalysed by 2-dehydro-3-deoxy-D-gluconate 5-dehydrogenase: kduD (PYH37_001290).
L-Aspartate 4-semialdehyde <=> (2S,4S)-4-Hydroxy-2,3,4,5-tetrahydrodipicolinate. L-Aspartate 4-semialdehyde + Pyruvate <=> (2S,4S)-4-Hydroxy-2,3,4,5-tetrahydrodipicolinate + H2O (R10147, EC 4.3.3.7). Catalysed by 4-hydroxy-tetrahydrodipicolinate synthase: PYH37_000351, dapA (PYH37_003306), PYH37_004398.
L-2,4-Diaminobutanoate <=> 1,3-Diaminopropane. L-2,4-Diaminobutanoate <=> 1,3-Diaminopropane + CO2 (R07650, EC 4.1.1.86). Catalysed by L-2,4-diaminobutyrate decarboxylase: PYH37_000766.
5-Hydroxyectoine <=> (2S,3S)-2-Acetamido-3-hydroxy-4-aminobutyrate. 5-Hydroxyectoine + H2O <=> (2S,3S)-2-Acetamido-3-hydroxy-4-aminobutyrate (R13638, EC 3.5.4.44). Catalysed by ectoine hydrolase: doeA.
(2S,3S)-2-Acetamido-3-hydroxy-4-aminobutyrate <=> 4-Amino-L-allothreonine. (2S,3S)-2-Acetamido-3-hydroxy-4-aminobutyrate + H2O <=> 4-Amino-L-allothreonine + Acetate (R13639, EC 3.5.1.125). Catalysed by N2-acetyl-L-2,4-diaminobutanoate deacetylase: doeB.
3-Hydroxypimeloyl-CoA <=> 3-Oxopimeloyl-CoA. 3-Hydroxypimeloyl-CoA + NAD+ <=> 3-Oxopimeloyl-CoA + NADH + H+ (R05305, EC 1.1.1.35). Catalysed by 3-hydroxyacyl-CoA dehydrogenase / enoyl-CoA hydratase / 3-hydroxybutyryl-CoA epimerase: PYH37_002739.
Xanthine <=> Urate. Xanthine + NAD+ + H2O <=> Urate + NADH + H+ (R02103, EC 1.17.1.4). Catalysed by xanthine dehydrogenase YagR molybdenum-binding subunit: PYH37_000163, PYH37_005097; xanthine dehydrogenase YagS FAD-binding subunit: PYH37_000164, PYH37_005096; xanthine dehydrogenase small subunit: xdhA (PYH37_000946), xdhA (PYH37_004896); xanthine dehydrogenase large subunit: xdhB (PYH37_000945), xdhB (PYH37_004897); xanthine dehydrogenase YagT iron-sulfur-binding subunit: PYH37_000165, paoA (PYH37_005095).
5-Hydroxyisourate <=> 5-Hydroxy-2-oxo-4-ureido-2,5-dihydro-1H-imidazole-5-carboxylate. 5-Hydroxyisourate + H2O <=> 5-Hydroxy-2-oxo-4-ureido-2,5-dihydro-1H-imidazole-5-carboxylate (R06601, EC 3.5.2.17). Catalysed by 5-hydroxyisourate hydrolase: uraH (PYH37_000947), uraH (PYH37_004902).
(S)-Allantoin <=> Allantoate. (S)-Allantoin + H2O <=> Allantoate (R02425, EC 3.5.2.5). Catalysed by allantoinase: PYH37_004717; allantoinase: puuE (PYH37_000948), puuE (PYH37_004905).
Urea <=> HCO3- + Ammonia. Urea + 2 H2O <=> HCO3- + 2 Ammonia (R13420, EC 3.5.1.5). Catalysed by urease subunit alpha: ureC (PYH37_005038); urease subunit beta: PYH37_005040; urease subunit gamma: PYH37_005042.
Ammonia <=> L-Glutamine. ATP + L-Glutamate + Ammonia <=> ADP + Orthophosphate + L-Glutamine (R00253, EC 6.3.1.2). Catalysed by glutamine synthetase: glnA (PYH37_000083), PYH37_001566, PYH37_002920, glnA (PYH37_004014), PYH37_004684.
(S)-Ureidoglycine <=> (S)-Ureidoglycolate. (S)-Ureidoglycine + H2O <=> (S)-Ureidoglycolate + Ammonia (R05554, EC 3.5.3.26). Catalysed by (S)-ureidoglycine aminohydrolase: PYH37_002053.
(S)-Allantoin <=> (R)(-)-Allantoin (R03925, EC 5.1.99.3). Catalysed by allantoin racemase: PYH37_000932, PYH37_004607.
Acrylic acid <=> Propenoyl-CoA. Acetyl-CoA + Acrylic acid <=> Acetate + Propenoyl-CoA (R05509, EC 2.8.3.12). Catalysed by glutaconate CoA-transferase, subunit A: PYH37_001858; glutaconate CoA-transferase, subunit B: PYH37_001857.
Acrylic acid <=> Acrylamide. Acrylic acid + Ammonia <=> Acrylamide + H2O (R05551, EC 3.5.1.4). Catalysed by amidase: PYH37_000362, PYH37_006118.
Acrylamide <=> Acrylonitrile. Acrylamide <=> Acrylonitrile + H2O (R05379, EC 4.2.1.84). Catalysed by nitrile hydratase subunit alpha: nthA (PYH37_004565); nitrile hydratase subunit beta: nthB (PYH37_004564).
3'-Phosphoadenylyl sulfate <=> Adenylyl sulfate. 3'-Phosphoadenylyl sulfate + H2O <=> Adenylyl sulfate + Orthophosphate (R00508, EC 3.1.3.7). Catalysed by 3'(2'), 5'-bisphosphate nucleotidase: cysQ (PYH37_001065), cysQ (PYH37_005054).
O-Succinyl-L-homoserine + Hydrogen sulfide <=> L-Homocysteine + Succinate (R01288, EC 2.5.1.-). Catalysed by O-succinylhomoserine sulfhydrylase: PYH37_002728.
Methanethiol <=> Hydrogen sulfide. Methanethiol + Oxygen + H2O <=> Hydrogen sulfide + Formaldehyde + Hydrogen peroxide (R01851, EC 1.8.3.4). Catalysed by methanethiol oxidase: PYH37_001191.
Nitrogen <=> Ammonia. 16 ATP + Nitrogen + 8 Reduced ferredoxin + 8 H+ + 16 H2O <=> 16 Orthophosphate + 16 ADP + 8 Oxidized ferredoxin + 2 Ammonia + Hydrogen (R05185, EC 1.18.6.1). Catalysed by nitrogenase molybdenum-iron protein alpha chain: nifD; nitrogenase iron protein NifH: nifH; nitrogenase molybdenum-iron protein beta chain: nifK.
Thiosulfate <=> Sulfite. Thiosulfate + Cyanide ion <=> Sulfite + Thiocyanate (R01931, EC 2.8.1.1). Catalysed by thiosulfate/3-mercaptopyruvate sulfurtransferase: sseA (PYH37_004034).
Parapyruvate <=> Pyruvate. Parapyruvate <=> 2 Pyruvate (R00008, EC 4.1.3.17). Catalysed by 4-hydroxy-4-methyl-2-oxoglutarate aldolase: PYH37_002166, PYH37_006282.
D-Glucose 1-phosphate <=> UDP-glucose. UTP + D-Glucose 1-phosphate <=> Diphosphate + UDP-glucose (R00289, EC 2.7.7.9). Catalysed by UTP--glucose-1-phosphate uridylyltransferase: PYH37_000894, galU (PYH37_005365).
UDP-glucose <=> UDP-glucuronate. UDP-glucose + H2O + 2 NAD+ <=> UDP-glucuronate + 2 NADH + 2 H+ (R00286, EC 1.1.1.22). Catalysed by UDPglucose 6-dehydrogenase: rkpK (PYH37_003326).
4-Carboxy-4-hydroxy-2-oxoadipate <=> Pyruvate + Oxaloacetate. 4-Carboxy-4-hydroxy-2-oxoadipate <=> Oxaloacetate + Pyruvate (R00350, EC 4.1.3.17). Catalysed by 4-hydroxy-4-methyl-2-oxoglutarate aldolase: PYH37_002166, PYH37_006282.
O-Phospho-L-serine <=> L-Serine. O-Phospho-L-serine + H2O <=> L-Serine + Orthophosphate (R00582, EC 3.1.3.3). Catalysed by phosphoserine phosphatase: serB (PYH37_004579).
Ethanol <=> Acetaldehyde. Ethanol + NADP+ <=> Acetaldehyde + NADPH + H+ (R00746, EC 1.1.1.2). Catalysed by alcohol dehydrogenase (NADP+): PYH37_005189.
Ethanol <=> Acetaldehyde. Ethanol + NAD+ <=> Acetaldehyde + NADH + H+ (R00754, EC 1.1.1.1). Catalysed by alcohol dehydrogenase: PYH37_003199; S-(hydroxymethyl)glutathione dehydrogenase / alcohol dehydrogenase: PYH37_001450, PYH37_003639, PYH37_003877; alcohol dehydrogenase, propanol-preferring: PYH37_001123.
D-Fructose 1-phosphate <=> Glycerone phosphate. D-Fructose 1-phosphate <=> Glycerone phosphate + D-Glyceraldehyde (R02568, EC 4.1.2.13). Catalysed by fructose-bisphosphate aldolase, class I: PYH37_005322; fructose-bisphosphate aldolase, class II: fba.
alpha-D-Glucose <=> beta-D-Glucose (R01602, EC 5.1.3.3). Catalysed by aldose 1-epimerase: PYH37_001415, PYH37_005665.
D-Glucono-1,5-lactone <=> D-Gluconic acid. D-Glucono-1,5-lactone + H2O <=> D-Gluconic acid (R01519, EC 3.1.1.17). Catalysed by gluconolactonase: PYH37_001257.
beta-D-Glucose <=> beta-D-Glucose 6-phosphate. ATP + beta-D-Glucose <=> ADP + beta-D-Glucose 6-phosphate (R01600, EC 2.7.1.2). Catalysed by glucokinase: PYH37_002351.
alpha-D-Glucose <=> alpha-D-Glucose 6-phosphate. ATP + alpha-D-Glucose <=> ADP + alpha-D-Glucose 6-phosphate (R01786, EC 2.7.1.2). Catalysed by glucokinase: PYH37_002351.
D-Glucose 1-phosphate <=> alpha-D-Glucose 6-phosphate (R00959, EC 5.4.2.2). Catalysed by phosphoglucomutase: PYH37_005397.
myo-Inositol <=> 2,4,6/3,5-Pentahydroxycyclohexanone. myo-Inositol + NAD+ <=> 2,4,6/3,5-Pentahydroxycyclohexanone + NADH + H+ (R01183, EC 1.1.1.18). Catalysed by myo-inositol 2-dehydrogenase / D-chiro-inositol 1-dehydrogenase: PYH37_002199, iolG (PYH37_004929), iolG (PYH37_005971).
2,4,6/3,5-Pentahydroxycyclohexanone <=> 3D-3,5/4-Trihydroxycyclohexane-1,2-dione. 2,4,6/3,5-Pentahydroxycyclohexanone <=> 3D-3,5/4-Trihydroxycyclohexane-1,2-dione + H2O (R02782, EC 4.2.1.44). Catalysed by inosose dehydratase: iolE (PYH37_002554), PYH37_005086, PYH37_005972.
3D-3,5/4-Trihydroxycyclohexane-1,2-dione <=> 5-Deoxy-D-glucuronate. 3D-3,5/4-Trihydroxycyclohexane-1,2-dione + H2O <=> 5-Deoxy-D-glucuronate (R08603, EC 3.7.1.22). Catalysed by 3D-(3,5/4)-trihydroxycyclohexane-1,2-dione acylhydrolase (decyclizing): iolD (PYH37_002555).
5-Deoxy-D-glucuronate <=> 2-Deoxy-5-keto-D-gluconic acid (R08503, EC 5.3.1.30). Catalysed by 5-deoxy-glucuronate isomerase: iolB (PYH37_002553).
2-Deoxy-5-keto-D-gluconic acid <=> 2-Deoxy-5-keto-D-gluconic acid 6-phosphate. 2-Deoxy-5-keto-D-gluconic acid + ATP <=> 2-Deoxy-5-keto-D-gluconic acid 6-phosphate + ADP (R05661, EC 2.7.1.92). Catalysed by 5-dehydro-2-deoxygluconokinase: iolC (PYH37_002556).
Benzoyl phosphate <=> Benzoate. Benzoyl phosphate + H2O <=> Benzoate + Orthophosphate (R01421, EC 3.6.1.7). Catalysed by acylphosphatase: PYH37_001855.
D-Glucuronate <=> D-Fructuronate (R01482, EC 5.3.1.12). Catalysed by glucuronate isomerase: uxaC.
Pyridoxamine <=> Pyridoxal. Pyridoxamine + H2O + Oxygen <=> Pyridoxal + Ammonia + Hydrogen peroxide (R01710, EC 1.4.3.5). Catalysed by pyridoxamine 5'-phosphate oxidase: pdxH (PYH37_003107).
Pyridoxine <=> Pyridoxal. Pyridoxine + Oxygen <=> Pyridoxal + Hydrogen peroxide (R01711, EC 1.4.3.5). Catalysed by pyridoxamine 5'-phosphate oxidase: pdxH.
L-Homoserine <=> O-Phospho-L-homoserine. ATP + L-Homoserine <=> ADP + O-Phospho-L-homoserine (R01771, EC 2.7.1.39). Catalysed by homoserine kinase type II: PYH37_003129.
O-Phospho-L-homoserine <=> L-Threonine. O-Phospho-L-homoserine + H2O <=> L-Threonine + Orthophosphate (R01466, EC 4.2.3.1). Catalysed by threonine synthase: thrC (PYH37_003138).
L-Threonine <=> Glycine. L-Threonine <=> Glycine + Acetaldehyde (R00751, EC 4.1.2.48). Catalysed by threonine aldolase: PYH37_005370.
L-Homoserine <=> L-Aspartate 4-semialdehyde. L-Homoserine + NAD+ <=> L-Aspartate 4-semialdehyde + NADH + H+ (R01773, EC 1.1.1.3). Catalysed by homoserine dehydrogenase: PYH37_003931.
L-Homoserine <=> L-Aspartate 4-semialdehyde. L-Homoserine + NADP+ <=> L-Aspartate 4-semialdehyde + NADPH + H+ (R01775, EC 1.1.1.3). Catalysed by homoserine dehydrogenase: PYH37_003931.
L-Homoserine <=> O-Succinyl-L-homoserine. Succinyl-CoA + L-Homoserine <=> CoA + O-Succinyl-L-homoserine (R01777, EC 2.3.1.46). Catalysed by homoserine O-succinyltransferase/O-acetyltransferase: metA (PYH37_005664).
Pectate <=> 4-(4-Deoxy-alpha-D-gluc-4-enuronosyl)-D-galacturonate. Pectate <=> 4-(4-Deoxy-alpha-D-gluc-4-enuronosyl)-D-galacturonate + Pectate (R02361, EC 4.2.2.2). Catalysed by pectate lyase: PYH37_000807.
L-Rhamnose <=> L-Rhamnulose (R02437, EC 5.3.1.14). Catalysed by L-rhamnose isomerase / sugar isomerase: rhaI (PYH37_002840).
D-Mannonate <=> D-Fructuronate. D-Mannonate + NAD+ <=> D-Fructuronate + NADH + H+ (R02454, EC 1.1.1.57). Catalysed by fructuronate reductase: PYH37_001583.
epsilon-Caprolactone <=> 6-Hydroxyhexanoic acid. epsilon-Caprolactone + H2O <=> 6-Hydroxyhexanoic acid (R03751, EC 3.1.1.17). Catalysed by gluconolactonase: PYH37_001257.
N-Succinyl-LL-2,6-diaminoheptanedioate <=> LL-2,6-Diaminoheptanedioate. N-Succinyl-LL-2,6-diaminoheptanedioate + H2O <=> Succinate + LL-2,6-Diaminoheptanedioate (R02734, EC 3.5.1.18). Catalysed by succinyl-diaminopimelate desuccinylase: dapE (PYH37_002632).
LL-2,6-Diaminoheptanedioate <=> meso-2,6-Diaminoheptanedioate (R02735, EC 5.1.1.7). Catalysed by diaminopimelate epimerase: dapF (PYH37_005696).
meso-2,6-Diaminoheptanedioate <=> L-Lysine. meso-2,6-Diaminoheptanedioate <=> L-Lysine + CO2 (R00451, EC 4.1.1.20). Catalysed by diaminopimelate decarboxylase: lysA (PYH37_005148).
L-Fuculose 1-phosphate <=> (S)-Lactaldehyde + Glycerone phosphate. L-Fuculose 1-phosphate <=> Glycerone phosphate + (S)-Lactaldehyde (R02262, EC 4.1.2.17). Catalysed by L-fuculose-phosphate aldolase: PYH37_001094, PYH37_004704.
2-Carboxy-2,5-dihydro-5-oxofuran-2-acetate <=> 3-Carboxy-cis,cis-muconate (R03307, EC 5.5.1.2). Catalysed by 3-carboxy-cis,cis-muconate cycloisomerase: PYH37_001872.
2-Carboxy-2,5-dihydro-5-oxofuran-2-acetate <=> 2-Oxo-2,3-dihydrofuran-5-acetate. 2-Carboxy-2,5-dihydro-5-oxofuran-2-acetate <=> 2-Oxo-2,3-dihydrofuran-5-acetate + CO2 (R03470, EC 4.1.1.44). Catalysed by 4-carboxymuconolactone decarboxylase: PYH37_000056, pcaC (PYH37_001869).
3-Hydroxy-3-(4-methylpent-3-en-1-yl)glutaryl-CoA <=> 7-Methyl-3-oxo-6-octenoyl-CoA. 3-Hydroxy-3-(4-methylpent-3-en-1-yl)glutaryl-CoA <=> 7-Methyl-3-oxo-6-octenoyl-CoA + Acetate (R08090, EC 4.1.3.4). Catalysed by hydroxymethylglutaryl-CoA lyase: PYH37_001088.
(2E)-5-Methylhexa-2,4-dienoyl-CoA <=> 3-Hydroxy-5-methylhex-4-enoyl-CoA. (2E)-5-Methylhexa-2,4-dienoyl-CoA + H2O <=> 3-Hydroxy-5-methylhex-4-enoyl-CoA (R08093, EC 4.2.1.17). Catalysed by enoyl-CoA hydratase: PYH37_002569; 3-hydroxyacyl-CoA dehydrogenase / enoyl-CoA hydratase / 3-hydroxybutyryl-CoA epimerase: PYH37_002739.
3-Hydroxy-5-methylhex-4-enoyl-CoA <=> 5-Methyl-3-oxo-4-hexenoyl-CoA. 3-Hydroxy-5-methylhex-4-enoyl-CoA + NAD+ <=> 5-Methyl-3-oxo-4-hexenoyl-CoA + NADH + H+ (R08094, EC 1.1.1.35). Catalysed by 3-hydroxyacyl-CoA dehydrogenase / enoyl-CoA hydratase / 3-hydroxybutyryl-CoA epimerase: PYH37_002739.
O-Phospho-L-serine <=> 3-Phosphonooxypyruvate. O-Phospho-L-serine + 2-Oxoglutarate <=> 3-Phosphonooxypyruvate + L-Glutamate (R04173, EC 2.6.1.52). Catalysed by phosphoserine aminotransferase: PYH37_005283.
2,3,4,5-Tetrahydrodipicolinate <=> (2S,4S)-4-Hydroxy-2,3,4,5-tetrahydrodipicolinate. 2,3,4,5-Tetrahydrodipicolinate + NAD+ + H2O <=> (2S,4S)-4-Hydroxy-2,3,4,5-tetrahydrodipicolinate + NADH + H+ (R04198, EC 1.17.1.8). Catalysed by 4-hydroxy-tetrahydrodipicolinate reductase: dapB (PYH37_002353).
2,3,4,5-Tetrahydrodipicolinate <=> (2S,4S)-4-Hydroxy-2,3,4,5-tetrahydrodipicolinate. 2,3,4,5-Tetrahydrodipicolinate + NADP+ + H2O <=> (2S,4S)-4-Hydroxy-2,3,4,5-tetrahydrodipicolinate + NADPH + H+ (R04199, EC 1.17.1.8). Catalysed by 4-hydroxy-tetrahydrodipicolinate reductase: dapB.
Protoanemonin <=> cis-Acetylacrylate. Protoanemonin + H2O <=> cis-Acetylacrylate (R05510, EC 3.1.1.45). Catalysed by carboxymethylenebutenolidase: PYH37_002980.
2,3,4,5-Tetrahydrodipicolinate <=> N-Succinyl-2-L-amino-6-oxoheptanedioate. Succinyl-CoA + 2,3,4,5-Tetrahydrodipicolinate + H2O <=> CoA + N-Succinyl-2-L-amino-6-oxoheptanedioate (R04365, EC 2.3.1.117). Catalysed by 2,3,4,5-tetrahydropyridine-2,6-dicarboxylate N-succinyltransferase: dapD (PYH37_002641).
N-Succinyl-LL-2,6-diaminoheptanedioate <=> N-Succinyl-2-L-amino-6-oxoheptanedioate. N-Succinyl-LL-2,6-diaminoheptanedioate + 2-Oxoglutarate <=> N-Succinyl-2-L-amino-6-oxoheptanedioate + L-Glutamate (R04475, EC 2.6.1.17). Catalysed by acetylornithine/N-succinyldiaminopimelate aminotransferase: PYH37_002723.
cis-4-Carboxymethylenebut-2-en-4-olide <=> 2-Maleylacetate. cis-4-Carboxymethylenebut-2-en-4-olide + H2O <=> 2-Maleylacetate (R03893, EC 3.1.1.45). Catalysed by carboxymethylenebutenolidase: PYH37_002980.
3-Sulfocatechol <=> 2-Hydroxymuconate. 3-Sulfocatechol + Oxygen + H2O <=> 2-Hydroxymuconate + Sulfite (R07795, EC 1.13.11.2). Catalysed by catechol 2,3-dioxygenase: PYH37_003221.
Chloroacetaldehyde <=> Chloroacetic acid. Chloroacetaldehyde + NAD+ + H2O <=> Chloroacetic acid + NADH + H+ (R05286, EC 1.2.1.3). Catalysed by aldehyde dehydrogenase (NAD+): PYH37_000924, PYH37_003917, PYH37_005068.
Chloroacetic acid <=> Glycolate. Chloroacetic acid + H2O <=> Glycolate + Hydrochloric acid (R05287, EC 3.8.1.2). Catalysed by 2-haloacid dehalogenase: PYH37_003150, PYH37_003197, PYH37_003913.
trans-3-Chloro-2-propene-1-ol <=> trans-3-Chloroallyl aldehyde. trans-3-Chloro-2-propene-1-ol + NAD+ <=> trans-3-Chloroallyl aldehyde + NADH + H+ (R05233, EC 1.1.1.1). Catalysed by alcohol dehydrogenase: PYH37_003199; S-(hydroxymethyl)glutathione dehydrogenase / alcohol dehydrogenase: PYH37_001450, PYH37_003639, PYH37_003877; alcohol dehydrogenase, propanol-preferring: PYH37_001123.
trans-3-Chloroallyl aldehyde <=> trans-3-Chloroacrylic acid. trans-3-Chloroallyl aldehyde + H2O <=> trans-3-Chloroacrylic acid + 2 H+ (R05237, EC 1.2.1.3). Catalysed by aldehyde dehydrogenase (NAD+): PYH37_000924, PYH37_003917, PYH37_005068.
cis-3-Chloro-2-propene-1-ol <=> cis-3-Chloroallyl aldehyde. cis-3-Chloro-2-propene-1-ol + NAD+ <=> cis-3-Chloroallyl aldehyde + NADH + H+ (R05234, EC 1.1.1.1). Catalysed by alcohol dehydrogenase: PYH37_003199; S-(hydroxymethyl)glutathione dehydrogenase / alcohol dehydrogenase: PYH37_001450, PYH37_003639, PYH37_003877; alcohol dehydrogenase, propanol-preferring: PYH37_001123.
cis-3-Chloroallyl aldehyde <=> cis-3-Chloroacrylic acid. cis-3-Chloroallyl aldehyde + H2O <=> cis-3-Chloroacrylic acid + 2 H+ (R05238, EC 1.2.1.3). Catalysed by aldehyde dehydrogenase (NAD+): PYH37_000924, PYH37_003917, PYH37_005068.
3-Vinylcatechol <=> 2-Hydroxy-6-oxoocta-2,4,7-trienoate. 3-Vinylcatechol + Oxygen <=> 2-Hydroxy-6-oxoocta-2,4,7-trienoate (R05404, EC 1.13.11.2). Catalysed by catechol 2,3-dioxygenase: PYH37_003221.
Phenylpropanoate <=> cis-3-(Carboxy-ethyl)-3,5-cyclo-hexadiene-1,2-diol. Phenylpropanoate + Oxygen + NADH + H+ <=> cis-3-(Carboxy-ethyl)-3,5-cyclo-hexadiene-1,2-diol + NAD+ (R06782, EC 1.14.12.19). Catalysed by 3-phenylpropionate/trans-cinnamate dioxygenase ferredoxin reductase component: PYH37_000413, PYH37_003003; 3-phenylpropionate/trans-cinnamate dioxygenase ferredoxin component: PYH37_000412, PYH37_000634.
4-Chlorocatechol <=> 5-Chloro-2-hydroxymuconic semialdehyde. 4-Chlorocatechol + Oxygen <=> 5-Chloro-2-hydroxymuconic semialdehyde (R05406, EC 1.13.11.2). Catalysed by catechol 2,3-dioxygenase: PYH37_003221.
cis-2-Chloro-4-carboxymethylenebut-2-en-1,4-olide <=> 2-Chloromaleylacetate. cis-2-Chloro-4-carboxymethylenebut-2-en-1,4-olide + H2O <=> 2-Chloromaleylacetate (R05511, EC 3.1.1.45). Catalysed by carboxymethylenebutenolidase: PYH37_002980.
trans-4-Carboxymethylenebut-2-en-4-olide <=> 2-Maleylacetate. trans-4-Carboxymethylenebut-2-en-4-olide + H2O <=> 2-Maleylacetate (R06838, EC 3.1.1.45). Catalysed by carboxymethylenebutenolidase: PYH37_002980.
Hydroxyatrazine <=> N-Isopropylammelide. Hydroxyatrazine + H2O <=> N-Isopropylammelide + Ethylamine (R05559, EC 3.5.4.43). Catalysed by hydroxydechloroatrazine ethylaminohydrolase: PYH37_001504, PYH37_006390.
2-Chloro-4-hydroxy-6-amino-1,3,5-triazine <=> Ammelide. 2-Chloro-4-hydroxy-6-amino-1,3,5-triazine + H2O <=> Ammelide + Hydrochloric acid (R06966, EC 3.5.4.43). Catalysed by hydroxydechloroatrazine ethylaminohydrolase: PYH37_001504, PYH37_006390.
D-Mannonate <=> 2-Dehydro-3-deoxy-D-gluconate. D-Mannonate <=> 2-Dehydro-3-deoxy-D-gluconate + H2O (R05606, EC 4.2.1.8). Catalysed by mannonate dehydratase: uxuA (PYH37_001576).
2,5-Dichloro-carboxymethylenebut-2-en-4-olide <=> 2,5-Dichloro-4-oxohex-2-enedioate. 2,5-Dichloro-carboxymethylenebut-2-en-4-olide + H2O <=> 2,5-Dichloro-4-oxohex-2-enedioate (R06835, EC 3.1.1.45). Catalysed by carboxymethylenebutenolidase: PYH37_002980.
1-Hydroxymethylnaphthalene <=> 1-Naphthaldehyde. 1-Hydroxymethylnaphthalene + NAD+ <=> 1-Naphthaldehyde + NADH + H+ (R06917, EC 1.1.1.1). Catalysed by alcohol dehydrogenase: PYH37_003199; S-(hydroxymethyl)glutathione dehydrogenase / alcohol dehydrogenase: PYH37_001450, PYH37_003639, PYH37_003877; alcohol dehydrogenase, propanol-preferring: PYH37_001123.
(2-Naphthyl)methanol <=> 2-Naphthaldehyde. (2-Naphthyl)methanol + NAD+ <=> 2-Naphthaldehyde + NADH + H+ (R06927, EC 1.1.1.1). Catalysed by alcohol dehydrogenase: PYH37_003199; S-(hydroxymethyl)glutathione dehydrogenase / alcohol dehydrogenase: PYH37_001450, PYH37_003639, PYH37_003877; alcohol dehydrogenase, propanol-preferring: PYH37_001123.
Phenylacetonitrile <=> 2-Phenylacetamide. Phenylacetonitrile + H2O <=> 2-Phenylacetamide (R07854, EC 4.2.1.84). Catalysed by nitrile hydratase subunit alpha: nthA; nitrile hydratase subunit beta: nthB.
2-Phenylacetamide <=> Phenylacetic acid. 2-Phenylacetamide + H2O <=> Phenylacetic acid + Ammonia (R02540, EC 3.5.1.4). Catalysed by amidase: PYH37_000362, PYH37_006118.
Bromoxynil <=> 3,5-Dibromo-4-hydroxybenzamide. Bromoxynil + H2O <=> 3,5-Dibromo-4-hydroxybenzamide (R07780, EC 4.2.1.84). Catalysed by nitrile hydratase subunit alpha: nthA; nitrile hydratase subunit beta: nthB.
Benzonitrile <=> Benzamide. Benzonitrile + H2O <=> Benzamide (R05596, EC 4.2.1.84). Catalysed by nitrile hydratase subunit alpha: nthA; nitrile hydratase subunit beta: nthB.
Benzamide <=> Benzoate. Benzamide + H2O <=> Benzoate + Ammonia (R05590, EC 3.5.1.4). Catalysed by amidase: PYH37_000362, PYH37_006118.
Trinitrotoluene <=> 4-Hydroxylamino-2,6-dinitrotoluene. Trinitrotoluene + 2 NADPH + 2 H+ <=> 4-Hydroxylamino-2,6-dinitrotoluene + 2 NADP+ + H2O (R08014, EC 1.-.-.-). Catalysed by N-ethylmaleimide reductase: PYH37_001979, PYH37_004100.
Trinitrotoluene <=> 4-Hydroxylamino-2,6-dinitrotoluene. Trinitrotoluene + 2 NADH + 2 H+ <=> 4-Hydroxylamino-2,6-dinitrotoluene + 2 NAD+ + H2O (R08017, EC 1.-.-.-). Catalysed by N-ethylmaleimide reductase: PYH37_001979, PYH37_004100.
Trinitrotoluene <=> 2-Hydroxylamino-4,6-dinitrotoluene. Trinitrotoluene + 2 NADH + 2 H+ <=> 2-Hydroxylamino-4,6-dinitrotoluene + 2 NAD+ + H2O (R08042, EC 1.-.-.-). Catalysed by N-ethylmaleimide reductase: PYH37_001979, PYH37_004100.
5-Fluoromuconolactone <=> 2-Maleylacetate. 5-Fluoromuconolactone + H2O <=> 2-Maleylacetate + Hydrofluoric acid (R08120, EC 3.1.1.45). Catalysed by carboxymethylenebutenolidase: PYH37_002980.
4-Fluoromuconolactone <=> 2-Maleylacetate. 4-Fluoromuconolactone + H2O <=> 2-Maleylacetate + Hydrofluoric acid (R08121, EC 3.1.1.45). Catalysed by carboxymethylenebutenolidase: PYH37_002980.
L-Fucose <=> L-Fucono-1,5-lactone. L-Fucose + NAD+ <=> L-Fucono-1,5-lactone + NADH + H+ (R08926, EC 1.1.1.122). Catalysed by D-threo-aldose 1-dehydrogenase: PYH37_005828.
L-Fucono-1,5-lactone <=> L-Fuconate. L-Fucono-1,5-lactone + H2O <=> L-Fuconate (R10689, EC 3.1.1.120). Catalysed by L-fucono-1,5-lactonase: PYH37_002213.
L-Fuconate <=> 2-Dehydro-3-deoxy-L-fuconate. L-Fuconate <=> 2-Dehydro-3-deoxy-L-fuconate + H2O (R03688, EC 4.2.1.68). Catalysed by L-fuconate dehydratase: PYH37_001841.
2-Dehydro-3-deoxy-L-fuconate <=> 2,4-Diketo-3-deoxy-L-fuconate. 2-Dehydro-3-deoxy-L-fuconate + NAD+ <=> 2,4-Diketo-3-deoxy-L-fuconate + NADH + H+ (R10690, EC 1.1.1.434). Catalysed by 2-dehydro-3-deoxy-L-fuconate 4-dehydrogenase: PYH37_005485.
2,3,5-Trichlorodienelactone <=> 2,3,5-Trichloromaleylacetate. 2,3,5-Trichlorodienelactone + H2O <=> 2,3,5-Trichloromaleylacetate (R09136, EC 3.1.1.45). Catalysed by carboxymethylenebutenolidase: PYH37_002980.
3-Chloro-2-methyldienelactone <=> 3-Chloro-2-methylmaleylacetate. 3-Chloro-2-methyldienelactone + H2O <=> 3-Chloro-2-methylmaleylacetate (R09220, EC 3.1.1.45). Catalysed by carboxymethylenebutenolidase: PYH37_002980.
2-Chloro-5-methyl-cis-dienelactone <=> 2-Chloro-5-methylmaleylacetate. 2-Chloro-5-methyl-cis-dienelactone + H2O <=> 2-Chloro-5-methylmaleylacetate (R09222, EC 3.1.1.45). Catalysed by carboxymethylenebutenolidase: PYH37_002980.
1D-chiro-Inositol <=> 1-Keto-D-chiro-inositol. 1D-chiro-Inositol + NAD+ <=> 1-Keto-D-chiro-inositol + NADH + H+ (R09951, EC 1.1.1.369). Catalysed by myo-inositol 2-dehydrogenase / D-chiro-inositol 1-dehydrogenase: PYH37_002199, iolG.
1-Keto-D-chiro-inositol <=> 2,4,6/3,5-Pentahydroxycyclohexanone (R09952, EC 5.3.99.11). Catalysed by 2-keto-myo-inositol isomerase: PYH37_002046.
Methanesulfonic acid <=> Sulfite. Methanesulfonic acid + Reduced FMN + Oxygen <=> FMN + Sulfite + H2O + Formaldehyde (R10206, EC 1.14.14.34, 1.14.14.5). Catalysed by alkanesulfonate monooxygenase: ssuD (PYH37_001128), ssuD (PYH37_001141).

Other genes on the map
kduI (PYH37_001288): 5-dehydro-4-deoxy-D-glucuronate isomerase [K01815; EC 5.3.1.17]
PYH37_000923: RbsD/FucU family protein [K02431; EC 5.1.3.29]
PYH37_002688: RbsD/FucU family protein [K02431; EC 5.1.3.29]
PYH37_004194: (2Fe-2S)-binding protein [K04755]
PYH37_001289: cupin domain-containing protein [K26933; EC 4.2.99.25]

Modules complete in this genome
Pentose phosphate pathway (Pentose phosphate cycle) (M00004)
Pentose phosphate pathway, oxidative phase, glucose-6P => ribulose-5P (M00006)
Pentose phosphate pathway, non-oxidative phase, fructose-6P => ribose-5P (M00007)
Entner-Doudoroff pathway, glucose-6P => glyceraldehyde-3P + pyruvate (M00008)
Assimilatory nitrate reduction, nitrate => ammonia (M00531)
Reductive pentose phosphate cycle (Calvin cycle) (M00165)
CAM (Crassulacean acid metabolism), light (M00169)
Nitrogen fixation, nitrogen => ammonia (M00175)
Ectoine degradation, ectoine => aspartate (M00919)

Related pathways
Glycolysis / Gluconeogenesis; Citrate cycle (TCA cycle); Pentose phosphate pathway; Fructose and mannose metabolism; Ascorbate and aldarate metabolism; Purine metabolism; Glycine, serine and threonine metabolism; Lysine biosynthesis; Lysine degradation; Tyrosine metabolism; Phenylalanine metabolism; Chlorocyclohexane and chlorobenzene degradation; Benzoate degradation; Fluorobenzoate degradation; Phosphonate and phosphinate metabolism; Inositol phosphate metabolism; Pyruvate metabolism; Xylene degradation; Toluene degradation; Chloroalkane and chloroalkene degradation; Naphthalene degradation; Aminobenzoate degradation; Glyoxylate and dicarboxylate metabolism; Nitrotoluene degradation; Styrene degradation; Methane metabolism; Carbon fixation by Calvin cycle; Other carbon fixation pathways; Vitamin B6 metabolism; Nicotinate and nicotinamide metabolism; Atrazine degradation; Pinene, camphor and geraniol degradation; Nitrogen metabolism; Sulfur metabolism; Caprolactam degradation
